One subsystem of Shewanella_baltica_S32_bc27_testmultiplegenomes (TheMEMOLab/SalmonMicrobialGenomeAtlas_SMGA), a genome-scale metabolic model of Shewanella baltica: 69 reactions and 38 genes.
The model file names no subsystems; reactions are grouped by the subsystem or pathway that their identifiers have in BiGG, VMH, KEGG or MetaCyc, so a group may be only a fragment of its pathway.

1. ATP 2 deoxy 5 hydroxymethylcytidine 5 diphosphate phosphotransferase, EC 2.7.4.6
   ATP + 2do5hmc5dp → ADP + 2do5hmc5tp  (cytosol)
   Genes: Shewanella_baltica_S32_bc27__testmultiplegenomes.RAST.CDS.2481

2. UDP phosphohydrolase, EC 3.6.1.5, 3.6.1.6
   H2O + UDP → 2 H+ + Phosphate + UMP  (cytosol)
   Genes: Shewanella_baltica_S32_bc27__testmultiplegenomes.RAST.CDS.47

3. ATP UMP phosphotransferase, EC 2.7.4.14, 2.7.4.22, 2.7.4.4
   ATP + H+ + UMP ⇌ ADP + UDP  (cytosol)
   Genes: Shewanella_baltica_S32_bc27__testmultiplegenomes.RAST.CDS.1473

4. Uridine 5 monophosphate phosphohydrolase, EC 3.1.3.5
   H2O + UMP → Phosphate + Uridine  (cytosol)
   Genes: (Shewanella_baltica_S32_bc27__testmultiplegenomes.RAST.CDS.1863 or Shewanella_baltica_S32_bc27__testmultiplegenomes.RAST.CDS.1864 or Shewanella_baltica_S32_bc27__testmultiplegenomes.RAST.CDS.3316) or (Shewanella_baltica_S32_bc27__testmultiplegenomes.RAST.CDS.1387 or Shewanella_baltica_S32_bc27__testmultiplegenomes.RAST.CDS.2283 or Shewanella_baltica_S32_bc27__testmultiplegenomes.RAST.CDS.2697) or Shewanella_baltica_S32_bc27__testmultiplegenomes.RAST.CDS.3316

5. UTP uridine 5 phosphotransferase, EC 2.7.1.48
   UTP + Uridine → H+ + UDP + UMP  (cytosol)
   Genes: Shewanella_baltica_S32_bc27__testmultiplegenomes.RAST.CDS.2561

6. ITP uridine 5 phosphotransferase, EC 2.7.1.48
   H+ + UMP + IDP → ITP + Uridine  (cytosol)
   Genes: Shewanella_baltica_S32_bc27__testmultiplegenomes.RAST.CDS.2561

7. ITP cytidine 5 phosphotransferase, EC 2.7.1.48
   Cytidine + ITP ⇌ H+ + CMP + IDP  (cytosol)
   Genes: Shewanella_baltica_S32_bc27__testmultiplegenomes.RAST.CDS.2561

8. Uridine ribohydrolase, EC 3.2.2.3, 3.2.2.8
   H2O + Uridine ⇌ Uracil + D-Ribose  (cytosol)
   Genes: Shewanella_baltica_S32_bc27__testmultiplegenomes.RAST.CDS.723

9. Cytidine ribohydrolase, EC 3.2.2.3, 3.2.2.8
   H2O + Cytidine ⇌ Cytosine + D-Ribose  (cytosol)
   Genes: Shewanella_baltica_S32_bc27__testmultiplegenomes.RAST.CDS.723

10. Cytidine 5 monophosphate phosphoribohydrolase, EC 3.2.2.10
   H2O + CMP ⇌ Cytosine + Alpha-D-Ribose 5-phosphate  (cytosol)
   Genes: Shewanella_baltica_S32_bc27__testmultiplegenomes.RAST.CDS.3195

11. Cytosine aminohydrolase, EC 3.5.4.1
   H2O + H+ + Cytosine → Ammonium + Uracil  (cytosol)
   Genes: Shewanella_baltica_S32_bc27__testmultiplegenomes.RAST.CDS.1303

12. UMP diphosphate phospho alpha D ribosyltransferase, EC 2.4.2.9
   5-Phospho-alpha-D-ribose 1-diphosphate + Uracil → H+ + Diphosphate + UMP  (cytosol)
   Genes: Shewanella_baltica_S32_bc27__testmultiplegenomes.RAST.CDS.1761

13. dATP uridine 5 phosphotransferase, EC 2.7.1.48
   Uridine + DATP ⇌ H+ + UMP + DADP  (cytosol)
   Genes: Shewanella_baltica_S32_bc27__testmultiplegenomes.RAST.CDS.2561

14. dGTP uridine 5 phosphotransferase, EC 2.7.1.48
   Uridine + DGTP ⇌ H+ + UMP + DGDP  (cytosol)
   Genes: Shewanella_baltica_S32_bc27__testmultiplegenomes.RAST.CDS.2561

15. dCTP uridine 5 phosphotransferase, EC 2.7.1.48
   H+ + UMP + DCDP → Uridine + DCTP  (cytosol)
   Genes: Shewanella_baltica_S32_bc27__testmultiplegenomes.RAST.CDS.2561

16. dCTP aminohydrolase, EC 3.5.4.13
   H2O + H+ + DCTP → Ammonium + DUTP  (cytosol)
   Genes: Shewanella_baltica_S32_bc27__testmultiplegenomes.RAST.CDS.2560

17. dUTP nucleotidohydrolase, EC 3.6.1.19, 3.6.1.23
   H2O + DUTP → 2 H+ + Diphosphate + DUMP  (cytosol)
   Genes: Shewanella_baltica_S32_bc27__testmultiplegenomes.RAST.CDS.399

18. ATP dUMP phosphotransferase, EC 2.7.4.4, 2.7.4.9
   ATP + H+ + DUMP ⇌ ADP + DUDP  (cytosol)
   Genes: Shewanella_baltica_S32_bc27__testmultiplegenomes.RAST.CDS.2557

19. ATP dUDP phosphotransferase, EC 2.7.4.6
   ATP + DUDP ⇌ ADP + DUTP  (cytosol)
   Genes: Shewanella_baltica_S32_bc27__testmultiplegenomes.RAST.CDS.2481

20. dUTP cytidine 5 phosphotransferase, EC 2.7.1.48
   Cytidine + DUTP ⇌ H+ + CMP + DUDP  (cytosol)
   Genes: Shewanella_baltica_S32_bc27__testmultiplegenomes.RAST.CDS.2561

21. dUTP uridine 5 phosphotransferase, EC 2.7.1.48
   H+ + UMP + DUDP → Uridine + DUTP  (cytosol)
   Genes: Shewanella_baltica_S32_bc27__testmultiplegenomes.RAST.CDS.2561

22. Uridine phosphate alpha D ribosyltransferase, EC 2.4.2.2, 2.4.2.3
   Phosphate + Uridine ⇌ Uracil + Alpha-D-Ribose 1-phosphate  (cytosol)
   Genes: Shewanella_baltica_S32_bc27__testmultiplegenomes.RAST.CDS.3957

23. deoxyuridine orthophosphate 2 deoxy D ribosyltransferase, EC 2.4.2.1, 2.4.2.23, 2.4.2.3
   Phosphate + Deoxyuridine ⇌ Uracil + 2-Deoxy-D-ribose 1-phosphate  (cytosol)
   Genes: Shewanella_baltica_S32_bc27__testmultiplegenomes.RAST.CDS.3412

24. thymidine phosphate deoxy alpha D ribosyltransferase, EC 2.4.2.2, 2.4.2.4
   Phosphate + Thymidine ⇌ Thymine + 2-Deoxy-D-ribose 1-phosphate  (cytosol)
   Genes: Shewanella_baltica_S32_bc27__testmultiplegenomes.RAST.CDS.3414

25. dTTP uridine 5 phosphotransferase, EC 2.7.1.48
   Uridine + DTTP → H+ + UMP + DTDP  (cytosol)
   Genes: Shewanella_baltica_S32_bc27__testmultiplegenomes.RAST.CDS.2561

26. ATP dTMP phosphotransferase, EC 2.7.4.12, 2.7.4.13, 2.7.4.9
   ATP + H+ + DTMP ⇌ ADP + DTDP  (cytosol)
   Genes: Shewanella_baltica_S32_bc27__testmultiplegenomes.RAST.CDS.2557

27. 5 10 Methylenetetrahydrofolate dUMP C methyltransferase, EC 2.1.1.45
   5,10-Methylenetetrahydrofolate + DUMP → 7,8-Dihydrofolate + DTMP  (cytosol)
   Genes: Shewanella_baltica_S32_bc27__testmultiplegenomes.RAST.CDS.1228

28. Thymidylate 5 phosphohydrolase, EC 3.1.3.35, 3.1.3.5
   H2O + DTMP → Phosphate + Thymidine  (cytosol)
   Genes: (Shewanella_baltica_S32_bc27__testmultiplegenomes.RAST.CDS.3316 or Shewanella_baltica_S32_bc27__testmultiplegenomes.RAST.CDS.1864 or Shewanella_baltica_S32_bc27__testmultiplegenomes.RAST.CDS.1863) or (Shewanella_baltica_S32_bc27__testmultiplegenomes.RAST.CDS.1387 or Shewanella_baltica_S32_bc27__testmultiplegenomes.RAST.CDS.2283 or Shewanella_baltica_S32_bc27__testmultiplegenomes.RAST.CDS.2697) or Shewanella_baltica_S32_bc27__testmultiplegenomes.RAST.CDS.3316

29. ATP thymidine 5 phosphotransferase, EC 2.7.1.21
   ATP + Thymidine → H+ + ADP + DTMP  (cytosol)
   Genes: Shewanella_baltica_S32_bc27__testmultiplegenomes.RAST.CDS.3024

30. 2 Deoxyuridine 5 monophosphate phosphohydrolase, EC 3.1.3.5
   H2O + DUMP → Phosphate + Deoxyuridine  (cytosol)
   Genes: Shewanella_baltica_S32_bc27__testmultiplegenomes.RAST.CDS.3316 or Shewanella_baltica_S32_bc27__testmultiplegenomes.RAST.CDS.3316 or (Shewanella_baltica_S32_bc27__testmultiplegenomes.RAST.CDS.2697 or Shewanella_baltica_S32_bc27__testmultiplegenomes.RAST.CDS.1387 or Shewanella_baltica_S32_bc27__testmultiplegenomes.RAST.CDS.2283) or (Shewanella_baltica_S32_bc27__testmultiplegenomes.RAST.CDS.3316 or Shewanella_baltica_S32_bc27__testmultiplegenomes.RAST.CDS.1864 or Shewanella_baltica_S32_bc27__testmultiplegenomes.RAST.CDS.1863)

31. ATP deoxyuridine 5 phosphotransferase, EC 2.7.1.21
   ATP + Deoxyuridine → H+ + ADP + DUMP  (cytosol)
   Genes: Shewanella_baltica_S32_bc27__testmultiplegenomes.RAST.CDS.3024

32. ATP dCDP phosphotransferase, EC 2.7.4.6
   ATP + DCDP ⇌ ADP + DCTP  (cytosol)
   Genes: Shewanella_baltica_S32_bc27__testmultiplegenomes.RAST.CDS.2481

33. dCTP cytidine 5 phosphotransferase, EC 2.7.1.48
   Cytidine + DCTP ⇌ H+ + CMP + DCDP  (cytosol)
   Genes: Shewanella_baltica_S32_bc27__testmultiplegenomes.RAST.CDS.2561

34. ATP dCMP phosphotransferase, EC 2.7.4.14, 2.7.4.25
   ATP + H+ + DCMP ⇌ ADP + DCDP  (cytosol)
   Genes: Shewanella_baltica_S32_bc27__testmultiplegenomes.RAST.CDS.2373

35. UDP glucose glucophosphohydrolase, EC 3.6.1.45, 3.6.1.8, 3.6.1.9
   H2O + UDPglucose → 2 H+ + UMP + D-Glucose 1-phosphate  (cytosol)
   Genes: Shewanella_baltica_S32_bc27__testmultiplegenomes.RAST.CDS.2697

36. Cytidine 5 monophosphate phosphohydrolase, EC 3.1.3.5, 3.1.3.91
   H2O + CMP → Phosphate + Cytidine  (cytosol)
   Genes: (Shewanella_baltica_S32_bc27__testmultiplegenomes.RAST.CDS.3316 or Shewanella_baltica_S32_bc27__testmultiplegenomes.RAST.CDS.1864 or Shewanella_baltica_S32_bc27__testmultiplegenomes.RAST.CDS.1863) or (Shewanella_baltica_S32_bc27__testmultiplegenomes.RAST.CDS.2697 or Shewanella_baltica_S32_bc27__testmultiplegenomes.RAST.CDS.1387 or Shewanella_baltica_S32_bc27__testmultiplegenomes.RAST.CDS.2283) or Shewanella_baltica_S32_bc27__testmultiplegenomes.RAST.CDS.3316

37. ATP cytidine 5 phosphotransferase, EC 2.7.1.-, 2.7.1.213, 2.7.1.48
   ATP + Cytidine → H+ + ADP + CMP  (cytosol)
   Genes: Shewanella_baltica_S32_bc27__testmultiplegenomes.RAST.CDS.2561

38. UTP cytidine 5 phosphotransferase, EC 2.7.1.48
   UTP + Cytidine → H+ + UDP + CMP  (cytosol)
   Genes: Shewanella_baltica_S32_bc27__testmultiplegenomes.RAST.CDS.2561

39. GTP cytidine 5 phosphotransferase, EC 2.7.1.-, 2.7.1.48
   GTP + Cytidine → H+ + GDP + CMP  (cytosol)
   Genes: Shewanella_baltica_S32_bc27__testmultiplegenomes.RAST.CDS.2561

40. dATP cytidine 5 phosphotransferase, EC 2.7.1.48
   Cytidine + DATP → H+ + CMP + DADP  (cytosol)
   Genes: Shewanella_baltica_S32_bc27__testmultiplegenomes.RAST.CDS.2561

41. Cytidine aminohydrolase, EC 3.5.4.5
   H2O + H+ + Cytidine → Ammonium + Uridine  (cytosol)
   Genes: Shewanella_baltica_S32_bc27__testmultiplegenomes.RAST.CDS.1720

42. dGTP cytidine 5 phosphotransferase, EC 2.7.1.48
   Cytidine + DGTP → H+ + CMP + DGDP  (cytosol)
   Genes: Shewanella_baltica_S32_bc27__testmultiplegenomes.RAST.CDS.2561

43. dTTP cytidine 5 phosphotransferase, EC 2.7.1.48
   Cytidine + DTTP → H+ + CMP + DTDP  (cytosol)
   Genes: Shewanella_baltica_S32_bc27__testmultiplegenomes.RAST.CDS.2561

44. ATP CMP phosphotransferase, EC 2.7.4.14, 2.7.4.25
   ATP + H+ + CMP ⇌ ADP + CDP  (cytosol)
   Genes: Shewanella_baltica_S32_bc27__testmultiplegenomes.RAST.CDS.2373

45. CDP phosphohydrolase, EC 3.6.1.5, 3.6.1.6
   H2O + CDP → 2 H+ + Phosphate + CMP  (cytosol)
   Genes: Shewanella_baltica_S32_bc27__testmultiplegenomes.RAST.CDS.47

46. 2 Deoxycytidine diphosphate oxidized thioredoxin 2 oxidoreductase, EC 1.17.4.1
   CDP + Reduced thioredoxin → H2O + DCDP + Oxidized thioredoxin  (cytosol)
   Genes: Shewanella_baltica_S32_bc27__testmultiplegenomes.RAST.CDS.2386 or Shewanella_baltica_S32_bc27__testmultiplegenomes.RAST.CDS.2385

47. hydrogen carbonate L glutamine amido ligase ADP forming carbamate phosphorylating, EC 6.3.5.5
   2 ATP + H2O + L-Glutamine + Bicarbonate → 2 H+ + 2 ADP + Phosphate + L-Glutamate + Carbamoyl phosphate  (cytosol)
   Genes: Shewanella_baltica_S32_bc27__testmultiplegenomes.RAST.CDS.3495 and Shewanella_baltica_S32_bc27__testmultiplegenomes.RAST.CDS.3496

48. carbamoyl phosphate L aspartate carbamoyltransferase, EC 2.1.3.2
   Carbamoyl phosphate + L-Aspartate → H+ + Phosphate + N-Carbamoyl-L-aspartate  (cytosol)
   Genes: Shewanella_baltica_S32_bc27__testmultiplegenomes.RAST.CDS.1200

49. S dihydroorotate amidohydrolase, EC 3.5.2.3
   H2O + dhor_S ⇌ H+ + N-Carbamoyl-L-aspartate  (cytosol)
   Genes: Shewanella_baltica_S32_bc27__testmultiplegenomes.RAST.CDS.989

50. P1 P4 bis5 uridyl tetraphosphate uridylohydrolase, EC 3.6.1.17
   H2O + up4g → H+ + UMP + UTP  (cytosol)
   Genes: Shewanella_baltica_S32_bc27__testmultiplegenomes.RAST.CDS.1823

51. ATP UDP phosphotransferase, EC 2.7.4.6
   ADP + UTP → ATP + UDP  (cytosol)
   Genes: Shewanella_baltica_S32_bc27__testmultiplegenomes.RAST.CDS.2481

52. UTP ammonia ligase ADP forming, EC 6.3.4.2
   ATP + Ammonium + UTP → 2 H+ + ADP + Phosphate + CTP  (cytosol)
   Genes: Shewanella_baltica_S32_bc27__testmultiplegenomes.RAST.CDS.3322

53. CTP diphosphohydrolase diphosphate forming, EC 3.6.1.-, 3.6.1.65, 3.6.1.8
   H2O + CTP → 2 H+ + Diphosphate + CMP  (cytosol)
   Genes: Shewanella_baltica_S32_bc27__testmultiplegenomes.RAST.CDS.3323

54. CTP aminohydrolase, EC 3.5.4.13
   H2O + H+ + CTP → Ammonium + UTP  (cytosol)
   Genes: Shewanella_baltica_S32_bc27__testmultiplegenomes.RAST.CDS.2560

55. UTP L glutamine amido ligase ADP forming, EC 6.3.4.2
   ATP + H2O + L-Glutamine + UTP → 2 H+ + ADP + Phosphate + L-Glutamate + CTP  (cytosol)
   Genes: Shewanella_baltica_S32_bc27__testmultiplegenomes.RAST.CDS.3322

56. ATP CDP phosphotransferase, EC 2.7.4.6
   ADP + CTP → ATP + CDP  (cytosol)
   Genes: Shewanella_baltica_S32_bc27__testmultiplegenomes.RAST.CDS.2481

57. 2 Deoxyuridine 5 triphosphate oxydized thioredoxin 2 oxidoreductase, EC 1.17.4.2
   CTP + Reduced thioredoxin → H2O + DCTP + Oxidized thioredoxin  (cytosol)
   Genes: Shewanella_baltica_S32_bc27__testmultiplegenomes.RAST.CDS.1691

58. Uridine triphosphate pyrophosphohydrolase, EC 3.6.1.19, 3.6.1.8
   H2O + UTP → 2 H+ + Diphosphate + UMP  (cytosol)
   Genes: Shewanella_baltica_S32_bc27__testmultiplegenomes.RAST.CDS.3323

59. 2 Deoxyuridine 5 triphosphate oxydized thioredoxin 2 oxidoreductase, EC 1.17.4.2
   UTP + Reduced thioredoxin → H2O + DUTP + Oxidized thioredoxin  (cytosol)
   Genes: Shewanella_baltica_S32_bc27__testmultiplegenomes.RAST.CDS.1691

60. 5 Methylcytosine aminohydrolase, EC 3.5.4.1
   H2O + H+ + 5mtc → Ammonium + Thymine  (cytosol)
   Genes: Shewanella_baltica_S32_bc27__testmultiplegenomes.RAST.CDS.1303

61. 2 Deoxycytidine 5 monophosphate phosphohydrolase, EC 3.1.3.-, 3.1.3.5
   H2O + DCMP → Phosphate + Deoxycytidine  (cytosol)
   Genes: Shewanella_baltica_S32_bc27__testmultiplegenomes.RAST.CDS.3316 or (Shewanella_baltica_S32_bc27__testmultiplegenomes.RAST.CDS.1387 or Shewanella_baltica_S32_bc27__testmultiplegenomes.RAST.CDS.2283 or Shewanella_baltica_S32_bc27__testmultiplegenomes.RAST.CDS.2697) or (Shewanella_baltica_S32_bc27__testmultiplegenomes.RAST.CDS.3316 or Shewanella_baltica_S32_bc27__testmultiplegenomes.RAST.CDS.1863 or Shewanella_baltica_S32_bc27__testmultiplegenomes.RAST.CDS.1864)

62. Deoxycytidine aminohydrolase, EC 3.5.4.14, 3.5.4.5
   H2O + H+ + Deoxycytidine → Ammonium + Deoxyuridine  (cytosol)
   Genes: Shewanella_baltica_S32_bc27__testmultiplegenomes.RAST.CDS.1720

63. Orotidine 5 phosphate diphosphate phospho alpha D ribosyl transferase, EC 2.4.2.10
   5-Phospho-alpha-D-ribose 1-diphosphate + Orotate → H+ + Diphosphate + Orotidine 5'-phosphate  (cytosol)
   Genes: Shewanella_baltica_S32_bc27__testmultiplegenomes.RAST.CDS.395

64. orotidine 5 phosphate carboxy lyase UMP forming, EC 4.1.1.23
   H+ + Orotidine 5'-phosphate → CO2 + UMP  (cytosol)
   Genes: Shewanella_baltica_S32_bc27__testmultiplegenomes.RAST.CDS.2368

65. ATP dTDP phosphotransferase, EC 2.7.4.6
   ADP + DTTP → ATP + DTDP  (cytosol)
   Genes: Shewanella_baltica_S32_bc27__testmultiplegenomes.RAST.CDS.2481

66. 2 3 Cyclic UMP 3 nucleotidohydrolase, EC 3.1.4.16
   H2O + 2',3'-Cyclic UMP → H+ + 3 UMP  (cytosol)
   Genes: Shewanella_baltica_S32_bc27__testmultiplegenomes.RAST.CDS.2765

67. 2 3 Cyclic CMP 3 nucleotidohydrolase, EC 3.1.4.16
   H2O + 2',3'-Cyclic CMP → H+ + 3 CMP  (cytosol)
   Genes: Shewanella_baltica_S32_bc27__testmultiplegenomes.RAST.CDS.2765

68. NADPH oxidized thioredoxin oxidoreductase, EC 1.6.4.5, 1.8.1.9
   NADP+ + Reduced thioredoxin → H+ + NADPH + Oxidized thioredoxin  (cytosol)
   Genes: Shewanella_baltica_S32_bc27__testmultiplegenomes.RAST.CDS.2268

69. 2 Deoxyuridine 5 diphosphate oxidized thioredoxin 2 oxidoreductase, EC 1.17.4.1
   UDP + Reduced thioredoxin → H2O + DUDP + Oxidized thioredoxin  (cytosol)
   Genes: Shewanella_baltica_S32_bc27__testmultiplegenomes.RAST.CDS.2386 or Shewanella_baltica_S32_bc27__testmultiplegenomes.RAST.CDS.2385

Genes: Shewanella_baltica_S32_bc27__testmultiplegenomes.RAST.CDS.2481, Shewanella_baltica_S32_bc27__testmultiplegenomes.RAST.CDS.47, Shewanella_baltica_S32_bc27__testmultiplegenomes.RAST.CDS.1473, Shewanella_baltica_S32_bc27__testmultiplegenomes.RAST.CDS.2697, Shewanella_baltica_S32_bc27__testmultiplegenomes.RAST.CDS.3195, Shewanella_baltica_S32_bc27__testmultiplegenomes.RAST.CDS.3316, Shewanella_baltica_S32_bc27__testmultiplegenomes.RAST.CDS.1864, Shewanella_baltica_S32_bc27__testmultiplegenomes.RAST.CDS.1863, Shewanella_baltica_S32_bc27__testmultiplegenomes.RAST.CDS.1387, Shewanella_baltica_S32_bc27__testmultiplegenomes.RAST.CDS.2283, Shewanella_baltica_S32_bc27__testmultiplegenomes.RAST.CDS.2373, Shewanella_baltica_S32_bc27__testmultiplegenomes.RAST.CDS.2561, Shewanella_baltica_S32_bc27__testmultiplegenomes.RAST.CDS.3323, Shewanella_baltica_S32_bc27__testmultiplegenomes.RAST.CDS.2560, Shewanella_baltica_S32_bc27__testmultiplegenomes.RAST.CDS.3322, Shewanella_baltica_S32_bc27__testmultiplegenomes.RAST.CDS.3495, Shewanella_baltica_S32_bc27__testmultiplegenomes.RAST.CDS.3496, Shewanella_baltica_S32_bc27__testmultiplegenomes.RAST.CDS.2368, Shewanella_baltica_S32_bc27__testmultiplegenomes.RAST.CDS.1761, Shewanella_baltica_S32_bc27__testmultiplegenomes.RAST.CDS.1823, Shewanella_baltica_S32_bc27__testmultiplegenomes.RAST.CDS.1303, Shewanella_baltica_S32_bc27__testmultiplegenomes.RAST.CDS.723, Shewanella_baltica_S32_bc27__testmultiplegenomes.RAST.CDS.1200, Shewanella_baltica_S32_bc27__testmultiplegenomes.RAST.CDS.3024, Shewanella_baltica_S32_bc27__testmultiplegenomes.RAST.CDS.3414, Shewanella_baltica_S32_bc27__testmultiplegenomes.RAST.CDS.395, Shewanella_baltica_S32_bc27__testmultiplegenomes.RAST.CDS.3957, Shewanella_baltica_S32_bc27__testmultiplegenomes.RAST.CDS.1720, Shewanella_baltica_S32_bc27__testmultiplegenomes.RAST.CDS.989, Shewanella_baltica_S32_bc27__testmultiplegenomes.RAST.CDS.2557, Shewanella_baltica_S32_bc27__testmultiplegenomes.RAST.CDS.399, Shewanella_baltica_S32_bc27__testmultiplegenomes.RAST.CDS.1228, Shewanella_baltica_S32_bc27__testmultiplegenomes.RAST.CDS.3412, Shewanella_baltica_S32_bc27__testmultiplegenomes.RAST.CDS.2765, Shewanella_baltica_S32_bc27__testmultiplegenomes.RAST.CDS.1691, Shewanella_baltica_S32_bc27__testmultiplegenomes.RAST.CDS.2268, Shewanella_baltica_S32_bc27__testmultiplegenomes.RAST.CDS.2386, Shewanella_baltica_S32_bc27__testmultiplegenomes.RAST.CDS.2385

Subsystem: Pyrimidine metabolism